Sulfur metabolism in Streptococcus agalactiae GB00588
Subsystem of AGORA2 Streptococcus agalactiae GB00588, a genome-scale metabolic model of Streptococcus agalactiae GB00588, version 2.01. It holds 5 reactions and 11 genes.

1. S-Alkyl-L-cysteine S-oxide alkyl-sulfenate-lyase (ACOASL)
   S-Alkyl-L-cysteine S-oxide <=> 2-aminoacrylic acid + Alkyl sulfenate  (cytosol)
   Genes: WP_000568321.1 or SAG0331_RS120150

2. thiol-containing-reductant:hydroperoxide oxidoreductase (H2O2OR)
   2 Aryl thiol + Hydroperoxide <=> Water + alcohol + Oxidized thiol-containing reductant (R-S-S-R)  (cytosol)
   Genes: WP_000060540.1

3. 2-mercaptoethanesulfonate,acetoacetate:NADP+ oxidoreductase (MESAAOR)
   Acetoacetate + Coenzyme M + Nicotinamide adenine dinucleotide phosphate <=> Carbon dioxide + Nicotinamide adenine dinucleotide phosphate - reduced + 2-(2-Oxopropylthio)ethanesulfonate  (cytosol)
   Genes: WP_000272353.1

4. Thioredoxin reductase (EC 1.8.1.9) (TRDRr)
   proton + Nicotinamide adenine dinucleotide phosphate - reduced + Oxidized thioredoxin <=> Nicotinamide adenine dinucleotide phosphate + Reduced thioredoxin  (cytosol)
   Genes: SAG0331_RS112915 or SAG0331_RS117925
   MetaNetX MNXR84310

5. Thiosulfate thiol sulfurtransferase (TSULST)
   2 Reduced glutathione + thiosulfate(2-) <=> Oxidized glutathione + Hydrogen sulfide + Sulfite  (cytosol)
   Genes: WP_000173342.1 or WP_000638895.1 or WP_000863502.1 or SAG0331_RS115140 or WP_000639603.1
   MetaNetX MNXR84885